cmtKEGGModel (sysbiomics/Cordyceps_militaris-GEM): Purine metabolism
Organism: an organism or community that the file does not name
81 reactions and 68 genes.

reaction | equation | compartment | EC | gene rule | PMID
R00086: ATP phosphohydrolase | H2O + ATP -> ADP + Orthophosphate | system | 3.6.1.15, 3.6.1.3, 3.6.1.5, 3.6.1.8 | (CCM_00441) or (CCM_00836) or (CCM_01448) or (CCM_04500) or (CCM_04641) or (CCM_05534) or (CCM_05571) or (CCM_06592) or (CCM_07133) or (CCM_07752) or (CCM_08411) or (CCM_08700) or (CCM_08786) | -
R00089: ATP diphosphate-lyase (cyclizing; 3',5'-cyclic-AMP-forming) | ATP -> Diphosphate + 3',5'-Cyclic AMP | system | 4.6.1.1 | CCM_06928 | -
R00191: adenosine 3',5'-phosphate 5'-nucleotidohydrolase | H2O + 3',5'-Cyclic AMP -> AMP | system | 3.1.4.17, 3.1.4.53 | CCM_02664 | -
R00126: ADP:ATP adenylyltransferase | ATP + ADP -> Orthophosphate + P1,P4-Bis(5'-adenosyl)tetraphosphate | system | 2.7.7.53 | (CCM_02703) or (CCM_02754) | -
R00125: P1,P4-bis(5'-adenosyl)-tetraphosphate nucleotidebisphosphohydrolase | H2O + P1,P4-Bis(5'-adenosyl)tetraphosphate -> 2 ADP | system | 3.6.1.41 | CCM_08215 | -
R00127: ATP:AMP phosphotransferase | ATP + AMP <-> 2 ADP | system | 2.7.4.3 | (CCM_03940) or (CCM_04983) or (CCM_07479) | -
R00181: AMP aminohydrolase | H2O + AMP <-> Ammonia + IMP | system | 3.5.4.17, 3.5.4.6 | CCM_09680 | -
R01126: inosine 5'-monophosphate phosphohydrolase | H2O + IMP <-> Orthophosphate + Inosine | system | 3.1.3.5, 3.1.3.99 | (CCM_02831) or (CCM_06504) | -
R01560: Adenosine aminohydrolase | H2O + Adenosine <-> Ammonia + Inosine | system | 3.5.4.4 | (CCM_02911) or (CCM_07169) or (CCM_09449) | -
R01127: IMP 1,2-hydrolase (decyclizing) | H2O + IMP <-> 1-(5'-Phosphoribosyl)-5-formamido-4-imidazolecarboxamide | system | 2.1.2.3, 3.5.4.10 | CCM_05543 | -
R04560: 10-Formyltetrahydrofolate:5'-phosphoribosyl-5-amino-4-imidazolecarboxamide formyltransferase | 10-Formyltetrahydrofolate + 1-(5'-Phosphoribosyl)-5-amino-4-imidazolecarboxamide <-> Tetrahydrofolate + 1-(5'-Phosphoribosyl)-5-formamido-4-imidazolecarboxamide | system | 2.1.2.3 | CCM_05543 | -
R04325: 10-Formyltetrahydrofolate:5'-phosphoribosylglycinamide formyltransferase | 10-Formyltetrahydrofolate + 5'-Phosphoribosylglycinamide <-> Tetrahydrofolate + 5'-Phosphoribosyl-N-formylglycinamide | system | 2.1.2.2 | (CCM_05854) or (CCM_07381) or (CCM_09067) | -
R04463: 5'-Phosphoribosylformylglycinamide:L-glutamine amido-ligase (ADP-forming) | H2O + ATP + L-Glutamine + 5'-Phosphoribosyl-N-formylglycinamide <-> ADP + Orthophosphate + L-Glutamate + 2-(Formamido)-N1-(5'-phosphoribosyl)acetamidine | system | 6.3.5.3 | CCM_08622 | -
R01072: 5-phosphoribosylamine:diphosphate phospho-alpha-D-ribosyltransferase (glutamate-amidating) | Diphosphate + L-Glutamate + 5-Phosphoribosylamine <-> H2O + L-Glutamine + 5-Phospho-alpha-D-ribose 1-diphosphate | system | 2.4.2.14 | CCM_08738 | -
R01231: Xanthosine-5'-phosphate:L-glutamine amido-ligase (AMP-forming) | H2O + ATP + L-Glutamine + Xanthosine 5'-phosphate <-> Diphosphate + AMP + L-Glutamate + GMP | system | 6.3.5.2 | CCM_02731 | -
R00332: ATP:GMP phosphotransferase | ATP + GMP <-> ADP + GDP | system | 2.7.4.8 | (CCM_00231) or (CCM_03107) | -
R01229: GMP:diphosphate 5-phospho-alpha-D-ribosyltransferase | Diphosphate + GMP <-> 5-Phospho-alpha-D-ribose 1-diphosphate + Guanine | system | 2.4.2.22, 2.4.2.7, 2.4.2.8 | (CCM_00088) or (CCM_05303) | -
R00190: AMP:diphosphate phospho-D-ribosyltransferase | Diphosphate + AMP <-> 5-Phospho-alpha-D-ribose 1-diphosphate + Adenine | system | 2.4.2.7, 2.4.2.8 | CCM_00088 | -
R04378: 1-(5'-Phosphoribosyl)-5-amino-4-imidazolecarboxamide:pyrophosphate phosphoribosyltransferase | Diphosphate + 1-(5'-Phosphoribosyl)-5-amino-4-imidazolecarboxamide <-> 5-Phospho-alpha-D-ribose 1-diphosphate + 5-Amino-4-imidazolecarboxyamide | system | 2.4.2.7 | CCM_00088 | -
R01132: IMP:diphosphate phospho-D-ribosyltransferase | Diphosphate + IMP <-> 5-Phospho-alpha-D-ribose 1-diphosphate + Hypoxanthine | system | 2.4.2.8 | CCM_05303 | -
R02142: XMP:pyrophosphate phosphoribosyltransferase | Diphosphate + Xanthosine 5'-phosphate <-> 5-Phospho-alpha-D-ribose 1-diphosphate + Xanthine | system | 2.4.2.8, 2.4.2.22 | CCM_05303 | -
R01676: Guanine aminohydrolase | H2O + Guanine <-> Ammonia + Xanthine | system | 3.5.4.3 | (CCM_01454) or (CCM_02996) | -
R01768: hypoxanthine:NAD+ oxidoreductase | H2O + NAD+ + Hypoxanthine <-> NADH + H+ + Xanthine | system | 1.17.1.4 | CCM_08980 | -
R01769: Hypoxanthine:oxygen oxidoreductase | H2O + Oxygen + Hypoxanthine <-> Hydrogen peroxide + Xanthine | system | 1.17.3.2 | CCM_08980 | -
R02103: xanthine:NAD+ oxidoreductase | H2O + NAD+ + Xanthine <-> NADH + H+ + Urate | system | 1.17.1.4 | CCM_08980 | -
R02106: urate:oxygen oxidoreductase | H2O + Oxygen + Urate <-> Hydrogen peroxide + 5-Hydroxyisourate | system | 1.7.3.3 | CCM_09432 | -
R06601: 5-hydroxyisourate amidohydrolase | H2O + 5-Hydroxyisourate <-> 5-Hydroxy-2-oxo-4-ureido-2,5-dihydro-1H-imidazole-5-carboxylate | system | 3.5.2.17 | CCM_08140 | -
R02107: Xanthine:oxygen oxidoreductase | H2O + Oxygen + Xanthine <-> Hydrogen peroxide + Urate | system | 1.17.3.2 | CCM_08980 | -
R01230: Xanthosine-5'-phosphate:ammonia ligase (AMP-forming) | ATP + Ammonia + Xanthosine 5'-phosphate <-> Diphosphate + AMP + GMP | system | 6.3.5.2 | CCM_02731 | -
R01227: guanosine 5'-monophosphate phosphohydrolase | H2O + GMP <-> Orthophosphate + Guanosine | system | 3.1.3.5 | CCM_02831 | -
R04208: 2-(Formamido)-N1-(5-phosphoribosyl)acetamidine cyclo-ligase (ADP-forming) | ATP + 2-(Formamido)-N1-(5'-phosphoribosyl)acetamidine <-> ADP + Orthophosphate + Aminoimidazole ribotide | system | 6.3.3.1 | (CCM_05854) or (CCM_07381) | -
R04209: 1-(5-phospho-D-ribosyl)-5-amino-4-imidazolecarboxylate carboxy-lyase | 1-(5-Phospho-D-ribosyl)-5-amino-4-imidazolecarboxylate <-> CO2 + Aminoimidazole ribotide | system | 4.1.1.21 | CCM_06867 | -
R01130: IMP:NAD+ oxidoreductase | H2O + NAD+ + IMP <-> NADH + H+ + Xanthosine 5'-phosphate | system | 1.1.1.205 | CCM_05418 | -
R02719: xanthosine 5'-phosphate phosphohydrolase | H2O + Xanthosine 5'-phosphate <-> Orthophosphate + Xanthosine | system | 3.1.3.5 | CCM_02831 | -
R01135: IMP:L-aspartate ligase (GDP-forming) | GTP + L-Aspartate + IMP <-> Orthophosphate + GDP + N6-(1,2-Dicarboxyethyl)-AMP | system | 6.3.4.4 | (CCM_06768) or (CCM_07353) | -
R01083: N6-(1,2-dicarboxyethyl)AMP AMP-lyase (fumarate-forming) | N6-(1,2-Dicarboxyethyl)-AMP <-> AMP + Fumarate | system | 4.3.2.2 | CCM_05789 | -
R04559: 1-(5'-Phosphoribosyl)-5-amino-4-(N-succinocarboxamide)-imidazole AMP-lyase | 1-(5'-Phosphoribosyl)-5-amino-4-(N-succinocarboxamide)-imidazole <-> Fumarate + 1-(5'-Phosphoribosyl)-5-amino-4-imidazolecarboxamide | system | 4.3.2.2 | CCM_05789 | -
R00187: P1,P3-bis(5'-adenosyl)-triphosphate adenylohydrolase | H2O + P1,P3-Bis(5'-adenosyl) triphosphate -> ADP + AMP | system | 3.6.1.29 | (CCM_04282) or (CCM_09180) | -
R00330: ATP:GDP phosphotransferase | ATP + GDP <-> ADP + GTP | system | 2.7.4.6 | CCM_07126 | -
R00426: GTP diphosphohydrolase (diphosphate-forming); | H2O + GTP -> Diphosphate + GMP | system | 3.6.1.-, 3.6.1.8 | CCM_03944 | -
R00430: GTP:pyruvate 2-O-phosphotransferase | Pyruvate + GTP <-> GDP + Phosphoenolpyruvate | system | 2.7.1.40 | CCM_06062 | -
R01138: dATP:pyruvate 2-O-phosphotransferase | Pyruvate + dATP <-> Phosphoenolpyruvate + dADP | system | 2.7.1.40 | CCM_06062 | -
R01858: dGTP:pyruvate 2-O-phosphotransferase | Pyruvate + dGTP <-> Phosphoenolpyruvate + dGDP | system | 2.7.1.40 | CCM_06062 | -
R01857: ATP:dGDP phosphotransferase | ATP + dGDP <-> ADP + dGTP | system | 2.7.4.6 | CCM_07126 | -
R01855: 2'-Deoxyguanosine 5'-triphosphate diphosphohydrolase | H2O + dGTP -> Diphosphate + dGMP | system | 3.6.1.- | CCM_03944 | -
R02090: ATP:dGMP phosphotransferase | ATP + dGMP <-> ADP + dGDP | system | 2.7.4.12, 2.7.4.8 | (CCM_00231) or (CCM_03107) | -
R02019: 2'-Deoxyguanosine 5'-diphosphate:oxidized-thioredoxin 2'-oxidoreductase | H2O + Thioredoxin disulfide + dGDP <-> GDP + Thioredoxin | system | 1.17.4.1 | (CCM_01863) or (CCM_05761) | -
R02017: 2'-Deoxyadenosine 5'-diphosphate:oxidized-thioredoxin 2'-oxidoreductase | H2O + dADP + Thioredoxin disulfide <-> ADP + Thioredoxin | system | 1.17.4.1 | (CCM_01863) or (CCM_05761) | -
R01968: 2'-deoxyguanosine 5'-monophosphate phosphohydrolase | H2O + dGMP <-> Orthophosphate + Deoxyguanosine | system | 3.1.3.5, 3.1.3.89 | CCM_02831 | -
R01137: ATP:dADP phosphotransferase | ATP + dADP <-> ADP + dATP | system | 2.7.4.6 | CCM_07126 | -
R01547: ATP:dAMP phosphotransferase | ATP + dAMP <-> ADP + dADP | system | 2.7.4.11, 2.7.4.3 | (CCM_03940) or (CCM_04983) or (CCM_07479) | -
R00434: GTP diphosphate-lyase (cyclizing; 3',5'-cyclic-GMP-forming) | GTP -> Diphosphate + 3',5'-Cyclic GMP | system | 4.6.1.1, 4.6.1.2 | CCM_06928 | -
R01234: Guanosine 3',5'-cyclic phosphate 5'-nucleotidohydrolase | H2O + 3',5'-Cyclic GMP -> GMP | system | 3.1.4.17, 3.1.4.35 | CCM_02664 | -
R00722: ATP:IDP phosphotransferase | ATP + IDP <-> ADP + ITP | system | 2.7.4.6 | CCM_07126 | -
R00720: Inosine 5'-triphosphate pyrophosphohydrolase | H2O + ITP -> Diphosphate + IMP | system | 3.6.1.-, 3.6.1.8 | CCM_03944 | -
R01054: ADP-ribose ribophosphohydrolase | H2O + ADP-ribose -> AMP + D-Ribose 5-phosphate | system | 3.6.1.-, 3.6.1.13, 3.6.1.21, 3.6.1.53 | CCM_06624 | -
R02425: (S)-allantoin amidohydrolase | H2O + (S)-Allantoin <-> Allantoate | system | 3.5.2.5 | CCM_00497 | -
R02422: Allantoate amidinohydrolase | H2O + Allantoate <-> Urea + (-)-Ureidoglycolate | system | 3.5.3.4 | CCM_09208 | -
R00776: (S)-ureidoglycolate urea-lyase (glyoxylate-forming) | (-)-Ureidoglycolate <-> Glyoxylate + Urea | system | 4.3.2.3 | CCM_01083 | -
R00469: (S)-ureidoglycolate amidohydrolase (decarboxylating) | H2O + (-)-Ureidoglycolate <-> CO2 + 2 Ammonia + Glyoxylate | system | 3.5.1.116 | (CCM_03627) or (CCM_06895) | -
R02423: allantoate amidinohydrolase (decarboxylating) | H2O + Allantoate <-> CO2 + Ammonia + (S)-Ureidoglycine | system | 3.5.3.9 | (CCM_03627) or (CCM_06895) | -
R02720: XTP pyrophosphohydrolase; | H2O + XTP -> Diphosphate + Xanthosine 5'-phosphate | system | 3.6.1.-, 3.6.1.66 | CCM_03944 | -
R03409: guanosine 3'-diphosphate 5'-triphosphate 5'-phosphohydrolase | H2O + Guanosine 3'-diphosphate 5'-triphosphate <-> Orthophosphate + Guanosine 3',5'-bis(diphosphate) | system | 3.6.1.11, 3.6.1.40 | CCM_08801 | -
R03530: ATP:dIDP phosphotransferase | ATP + dIDP <-> ADP + dITP | system | 2.7.4.6 | CCM_07126 | -
R03531: 2'-Deoxyinosine-5'-triphosphate pyrophosphohydrolase; | H2O + dITP -> Diphosphate + 2'-Deoxyinosine 5'-phosphate | system | 3.6.1.-, 3.6.1.66 | CCM_03944 | -
R04144: 5-Phospho-D-ribosylamine:glycine ligase (ADP-forming) | ATP + Glycine + 5-Phosphoribosylamine <-> ADP + Orthophosphate + 5'-Phosphoribosylglycinamide | system | 6.3.4.13 | (CCM_05854) or (CCM_07381) | -
R04591: 1-(5-Phosphoribosyl)-5-amino-4-carboxyimidazole:L-aspartate ligase (ADP-forming) | ATP + L-Aspartate + 1-(5-Phospho-D-ribosyl)-5-amino-4-imidazolecarboxylate <-> ADP + Orthophosphate + 1-(5'-Phosphoribosyl)-5-amino-4-(N-succinocarboxamide)-imidazole | system | 6.3.2.6 | (CCM_02686) or (CCM_09138) | -
R00087: ATP diphosphohydrolase (diphosphate-forming); | H2O + ATP -> Diphosphate + AMP | system | 3.6.1.8, 3.6.1.9 | CCM_09180 | -
R00122: ADP phosphohydrolase | H2O + ADP -> Orthophosphate + AMP | system | 3.6.1.5 | (CCM_00441) or (CCM_07752) | -
R00183: adenosine 5'-monophosphate phosphohydrolase | H2O + AMP <-> Orthophosphate + Adenosine | system | 3.1.3.5 | CCM_02831 | -
R00185: ATP:adenosine 5'-phosphotransferase | ATP + Adenosine <-> ADP + AMP | system | 2.7.1.20, 2.7.1.74 | CCM_02716 | -
R00328: GDP phosphohydrolase | H2O + GDP -> Orthophosphate + GMP | system | 3.6.1.42, 3.6.1.5, 3.6.1.6 | (CCM_00441) or (CCM_07752) | -
R00335: GTP phosphohydrolase | H2O + GTP -> Orthophosphate + GDP | system | 3.6.1.5, 3.6.5.1, 3.6.5.2, 3.6.5.3 | (CCM_00441) or (CCM_07752) | -
R00719: ITP phosphohydrolase | Orthophosphate + IDP -> H2O + ITP | system | 3.6.1.5 | (CCM_00441) or (CCM_07752) | -
R00961: IDP phosphohydrolase; | H2O + IDP -> Orthophosphate + IMP | system | 3.6.1.5, 3.6.1.6, 3.6.1.64 | (CCM_00441) or (CCM_07752) | -
R01885: rxn01375 | H2O + ADP-ribose -> AMP + alpha-D-Ribose 1-phosphate | system | 3.6.1.21 | CCM_06625 | -
R02088: 2'-deoxyadenosine 5'-monophosphate phosphohydrolase | H2O + dAMP <-> Orthophosphate + Deoxyadenosine | system | 3.1.3.5, 3.1.3.89 | CCM_02831 | -
R02556: Deoxyadenosine aminohydrolase | H2O + Deoxyadenosine <-> Ammonia + Deoxyinosine | system | 3.5.4.4 | CCM_09449 | -
R00509: ATP:adenylylsulfate 3'-phosphotransferase | ATP + Adenylyl sulfate <-> ADP + 3'-Phosphoadenylyl sulfate | system | 2.7.1.25 | CCM_06642 | -
R00529: ATP:sulfate adenylyltransferase | ATP + Sulfate <-> Diphosphate + Adenylyl sulfate | system | 2.7.7.4 | CCM_06434 | -
R01618: APS:ATP adenylyltransferase | ATP + Adenylyl sulfate -> Sulfate + P1,P4-Bis(5'-adenosyl)tetraphosphate | system | 2.7.7.53 | (CCM_02703) or (CCM_02754) | -